AGORA2 Staphylococcus aureus M1037: Pentose phosphate pathway
Organism: Staphylococcus aureus M1037
20 reactions and 19 genes.

reaction | equation | compartment | EC | gene rule | PMID
Deoxyribokinase | ATP + 2-deoxy-D-ribose → 2-deoxy-D-ribose 5-phosphate(2-) + ADP + H+ | cytosol | 2.7.1.15 | U5A_RS05130 | -
2-Deoxy-D-ribose-5-phosphate acetaldehyde-lyase | 2-deoxy-D-ribose 5-phosphate(2-) ⇌ Acetaldehyde + Glyceraldehyde 3-phosphate | cytosol | 4.1.2.4 | U5A_RS14430 or U5A_RS04495 | -
Transaldolase | Glyceraldehyde 3-phosphate + Sedoheptulose 7-phosphate ⇌ D-Erythrose 4-phosphate + D-Fructose 6-phosphate | cytosol | 2.2.1.2 | 1158712.3.1649_41.peg | -
Sedoheptulose 1,7-bisphosphate D-glyceraldehyde-3-phosphate-lyase | Sedoheptulose 1,7-bisphosphate ⇌ Dihydroxyacetone phosphate + D-Erythrose 4-phosphate | cytosol | 4.1.2.13 | U5A_RS14385 or U5A_RS16730 | -
Transketolase | D-Erythrose 4-phosphate + D-xylulose 5-phosphate(2-) ⇌ D-Fructose 6-phosphate + Glyceraldehyde 3-phosphate | cytosol | 2.2.1.1 | 1158712.3.1213_42.peg | -
Transketolase | alpha-D-Ribose 5-phosphate + D-xylulose 5-phosphate(2-) ⇌ Glyceraldehyde 3-phosphate + Sedoheptulose 7-phosphate | cytosol | 2.2.1.1 | 1158712.3.1213_42.peg | -
ATPSedoheptulose 7-phosphate 1-phosphotransferase | ATP + Sedoheptulose 7-phosphate → ADP + H+ + Sedoheptulose 1,7-bisphosphate | cytosol | 2.7.1.11 | U5A_RS11905 | -
2-Deoxy-D-Ribose 1-Phosphate 1, 5-Phosphomutase Ec:5.4.2.7 | 2-Deoxy-D-ribose 1-phosphate ⇌ 2-deoxy-D-ribose 5-phosphate(2-) | cytosol | 5.4.2.7 | U5A_RS04500 | -
glucose 6-phosphate dehydrogenase | D-Glucose 6-phosphate + NADP+ → 6-phospho-D-glucono-1,5-lactone + H+ + NADPH | cytosol | - | U5A_RS10950 | -
6-Phosphogluconolactonase | 6-phospho-D-glucono-1,5-lactone + H2O → 6-Phospho-D-gluconate + H+ | cytosol | 3.1.1.31 | 1158712.3.1852_32.peg | -
Phosphogluconate Dehydrogenase | 6-Phospho-D-gluconate + NADP+ → CO2 + NADPH + D-ribulose 5-phosphate(2-) | cytosol | 1.1.1.351, 1.1.1.44 | 1158712.3.1381_18.peg | -
Ribulose 5-Phosphate 3-Epimerase | D-ribulose 5-phosphate(2-) ⇌ D-xylulose 5-phosphate(2-) | cytosol | 5.1.3.1 | U5A_RS09555 | -
Ribose-5-Phosphate Isomerase | alpha-D-Ribose 5-phosphate ⇌ D-ribulose 5-phosphate(2-) | cytosol | 5.3.1.6 | U5A_RS15400 | -
gluconokinase | ATP + D-gluconate → 6-Phospho-D-gluconate + ADP + H+ | cytosol | 2.7.1.12 | U5A_RS16225 | -
Phosphopentomutase | alpha-D-Ribose 1-phosphate ⇌ alpha-D-Ribose 5-phosphate | cytosol | 5.4.2.-, 5.4.2.2, 5.4.2.7 | U5A_RS04500 | -
Phosphoribosylpyrophosphate Synthetase | ATP + alpha-D-Ribose 5-phosphate ⇌ AMP + H+ + 5-Phospho-alpha-D-ribose 1-diphosphate | cytosol | 2.7.6.1 | U5A_RS06155 | -
Ribokinase | ATP + D-ribose → ADP + H+ + alpha-D-Ribose 5-phosphate | cytosol | 2.7.1.15 | U5A_RS05130 | -
D-Ribulokinase | ATP + D-ribulose → ADP + H+ + D-ribulose 5-phosphate(2-) | cytosol | 2.7.1.47 | U5A_RS06475 | -
L-ribulokinase (L-ribulose) | ATP + L-Ribulose → ADP + H+ + L-Ribulose 5-phosphate | cytosol | 2.7.1.16 | U5A_RS06475 | -
Xylitol Dehydrogenase (D-Xyulose-Forming) | NAD+ + xylitol ⇌ H+ + NADH + D-xylulose | cytosol | 1.1.1.9 | U5A_RS05070 or U5A_RS05050 | -

Genes: U5A_RS05130, U5A_RS14430, U5A_RS04495, U5A_RS14385, U5A_RS16730, U5A_RS10950, 1158712.3.1381_18.peg, U5A_RS16225, U5A_RS11905, 1158712.3.1852_32.peg, U5A_RS04500, U5A_RS06155, U5A_RS06475, U5A_RS09555, U5A_RS15400, 1158712.3.1649_41.peg, 1158712.3.1213_42.peg, U5A_RS05070, U5A_RS05050